L-threonine degradation V in an organism or community that the file does not name
Subsystem of GCF_000154205.1_ASM15420v1_genomic (zimmmermann-kogadeeva-group/GEMsembler), a genome-scale metabolic model of an organism or community that the file does not name. It holds 4 reactions and 3 genes.

1. L-serine ammonia-lyase (rxn00165_c0), EC 4.3.1.17, 4.2.1.13
   L-Serine → Pyruvate + NH3  (cytosol)
   Genes: NZ_DS362249.1_330574_331764

2. 3-methyl-2-oxobutanoate:NAD+ oxidoreductase (CoA-mehtylpropanoylating) (rxn00899_c0), EC 1.2.1.25
   NAD + CoA + 3-Methyl-2-oxobutanoate → CO2 + NADH + Isobutyryl-CoA  (cytosol)
   Genes: NZ_DS362235.1_36063_37397 or NZ_DS362242.1_96269_97615

3. 4-methyl-2-oxopentanoate:NAD+ oxidoreductase (CoA-mehtylpropanoylating) (rxn01207_c0), EC 1.2.1.25
   NAD + CoA + 4MOP → CO2 + NADH + Isovaleryl-CoA  (cytosol)
   Genes: NZ_DS362235.1_36063_37397 or NZ_DS362242.1_96269_97615

4. (S)-3-methyl-2-oxopentanoate:NAD+ 2-oxidoreductase (CoA-methylbutanoylating) (rxn02269_c0), EC 1.2.1.25
   NAD + CoA + 3MOP → CO2 + NADH + 2-Methylbutyryl-CoA  (cytosol)
   Genes: NZ_DS362235.1_36063_37397 or NZ_DS362242.1_96269_97615

Genes: NZ_DS362249.1_330574_331764, NZ_DS362235.1_36063_37397, NZ_DS362242.1_96269_97615